Arginine and proline metabolism in Lysinibacillus fusiformis
Subsystem of KBase model GCF_000724775.3, a genome-scale metabolic model of Lysinibacillus fusiformis. It holds 29 reactions and 30 genes.
The model file names no subsystems; reactions are grouped by the subsystem or pathway that their identifiers have in BiGG, VMH, KEGG or MetaCyc, so a group may be only a fragment of its pathway.

1. trans-4-Hydroxy-L-proline 2-epimerase, EC 5.1.1.8
   trans-4-Hydroxy-L-proline <-> cis-4-Hydroxy-D-proline  (cytosol)
   Genes: HR49_RS02795

2. cis-4-Hydroxy-D-proline:oxygen oxidoreductase (deaminating), EC 1.4.3.3
   O2 + cis-4-Hydroxy-D-proline -> H2O2 + H+ + 1-Pyrroline-4-hydroxy-2-carboxylate  (cytosol)
   Genes: HR49_RS02790

3. 1-Pyrroline-4-hydroxy-2-carboxylate aminohydrolase (decyclizing), EC 3.5.4.22
   NH3 + 2,5-Dioxopentanoate -> H2O + H+ + 1-Pyrroline-4-hydroxy-2-carboxylate  (cytosol)
   Genes: dapA [HR49_RS02805]

4. L-Arginine iminohydrolase, EC 3.5.3.6
   H2O + L-Arginine -> NH3 + Citrulline  (cytosol)
   Genes: HR49_RS16180

5. Proline dehydrogenase, EC 1.5.99.8
   FAD + L-Proline <-> FADH2 + 1-Pyrroline-5-carboxylate  (cytosol)
   Genes: HR49_RS03140 and HR49_RS20740

6. L-Proline:NADP+ 5-oxidoreductase, EC 1.5.1.2
   NADP + L-Proline <-> NADPH + 2 H+ + 1-Pyrroline-5-carboxylate  (cytosol)
   Genes: proC [HR49_RS09435]

7. L-Proline:NAD+ 5-oxidoreductase, EC 1.5.1.2
   NAD + L-Proline <-> NADH + 2 H+ + 1-Pyrroline-5-carboxylate  (cytosol)
   Genes: proC [HR49_RS09435]

8. D-Proline:oxygen oxidoreductase (deaminating), EC 1.4.3.3
   O2 + D-Proline -> H2O2 + H+ + 1-Pyrroline-2-carboxylate  (cytosol)
   Genes: HR49_RS02790

9. N2-Acetyl-L-ornithine:2-oxoglutarate aminotransferase, EC 2.6.1.11
   2-Oxoglutarate + N-Acetylornithine <-> L-Glutamate + 2-Acetamido-5-oxopentanoate  (cytosol)
   Genes: HR49_RS06185

10. ATP:L-glutamate 5-phosphotransferase, EC 2.7.2.11
   ATP + L-Glutamate <-> ADP + L-Glutamyl 5-phosphate  (cytosol)
   Genes: proB [HR49_RS15060]

11. L-glutamate-5-semialdehyde:NADP+ 5-oxidoreductase (phosphorylating), EC 1.2.1.41
   NADPH + H+ + L-Glutamyl 5-phosphate -> NADP + Phosphate + L-Glutamate5-semialdehyde  (cytosol)
   Genes: HR49_RS15065

12. L-glutamate 5-semialdehyde dehydratase (spontaneous)
   L-Glutamate5-semialdehyde -> H2O + H+ + 1-Pyrroline-5-carboxylate  (cytosol)

13. L-Ornithine:2-oxo-acid aminotransferase, EC 2.6.1.13
   2-Oxoglutarate + Ornithine <-> L-Glutamate + L-Glutamate5-semialdehyde  (cytosol)
   Genes: HR49_RS05435

14. Acetyl-CoA:L-glutamate N-acetyltransferase, EC 2.3.1.1
   Acetyl-CoA + L-Glutamate -> CoA + H+ + N-Acetyl-L-glutamate  (cytosol)
   Genes: argJ [HR49_RS06175]

15. N2-Acetyl-L-ornithine:L-glutamate N-acetyltransferase, EC 2.3.1.35
   L-Glutamate + N-Acetylornithine <-> Ornithine + N-Acetyl-L-glutamate  (cytosol)
   Genes: argJ [HR49_RS06175]

16. N2-Acetyl-L-ornithine amidohydrolase, EC 3.5.1.14, 3.5.1.16
   H2O + N-Acetylornithine <-> Acetate + Ornithine  (cytosol)
   Genes: HR49_RS15150 and HR49_RS05850

17. Carbamoyl-phosphate:L-ornithine carbamoyltransferase, EC 2.1.3.3
   Ornithine + Carbamoylphosphate -> Phosphate + H+ + Citrulline  (cytosol)
   Genes: argF [HR49_RS06530]

18. ATP:N-acetyl-L-glutamate 5-phosphotransferase, EC 2.7.2.8
   ATP + N-Acetyl-L-glutamate <-> ADP + n-acetylglutamyl-phosphate  (cytosol)
   Genes: argB [HR49_RS06180]

19. N-acetyl-L-glutamate-5-semialdehyde:NADP+ 5-oxidoreductase (phosphrylating), EC 1.2.1.38
   NADPH + H+ + n-acetylglutamyl-phosphate -> NADP + Phosphate + 2-Acetamido-5-oxopentanoate  (cytosol)
   Genes: argC [HR49_RS06170]

20. L-Glutamate 5-semialdehyde:NAD+ oxidoreductase, EC 1.2.1.88, 1.5.1.12
   H2O + NAD + L-Glutamate5-semialdehyde -> NADH + L-Glutamate + 2 H+  (cytosol)
   Genes: pruA [HR49_RS05430] and pruA [HR49_RS20750]

21. 4-Guanidinobutanamide amidohydrolase, EC 3.5.1.4
   H2O + 4-Guanidinobutanamide -> NH3 + 4-Guanidinobutanoate  (cytosol)
   Genes: HR49_RS21460

22. L-arginine carboxy-lyase (agmatine-forming), EC 4.1.1.19
   L-Arginine + H+ -> CO2 + Agmatine  (cytosol)
   Genes: HR49_RS19315

23. Agmatine amidinohydrolase, EC 3.5.3.11
   H2O + Agmatine -> Urea + Putrescine  (cytosol)
   Genes: speB [HR49_RS21220]

24. L-Arginine amidinohydrolase, EC 3.5.3.1
   H2O + L-Arginine -> Ornithine + Urea  (cytosol)
   Genes: rocF [HR49_RS01220] and rocF [HR49_RS17145]

25. trans-4-Hydroxy-L-proline:(acceptor) oxidoreductase, EC 1.5.-.-
   FAD + trans-4-Hydroxy-L-proline <-> FADH2 + 3-Hydroxy-L-1-pyrroline-5-carboxylate  (cytosol)
   Genes: HR49_RS03140 and HR49_RS20740

26. 4-Aminobutyraldehyde:NAD+ oxidoreductase, EC 1.2.1.3
   H2O + NADP + 4-Aminobutanal -> NADPH + 2 H+ + GABA  (cytosol)
   Genes: HR49_RS00680 and HR49_RS15135 and HR49_RS09605 and adh [HR49_RS00665] and HR49_RS19760

27. 4-aminobutanal:NAD+ 1-oxidoreductase, EC 1.2.1.-, 1.2.1.19, 1.2.1.3
   H2O + NAD + 4-Aminobutanal -> NADH + 2 H+ + GABA  (cytosol)
   Genes: HR49_RS00680 and HR49_RS15135 and HR49_RS09605 and adh [HR49_RS00665] and HR49_RS19760

28. Urea-1-carboxylate amidohydrolase, EC 3.5.1.54
   H2O + 3 H+ + Allophanate -> 2 CO2 + 2 NH3  (cytosol)
   Genes: pxpB [HR49_RS15490] and HR49_RS15485

29. L-Arginine,NADPH:oxygen oxidoreductase (N-(omega)-hydroxyarginine-forming), EC 1.14.13.39
   NADPH + O2 + L-Arginine + H+ -> H2O + NADP + N-(omega)-Hydroxyarginine  (cytosol)
   Genes: HR49_RS22605

Genes: HR49_RS02795, proB, argJ, dapA, HR49_RS16180, HR49_RS03140, HR49_RS20740, HR49_RS02790, HR49_RS06185, HR49_RS21460, HR49_RS19315, argB, rocF, proC, HR49_RS15150, HR49_RS05850, speB, HR49_RS00680, HR49_RS15135, HR49_RS09605, adh, HR49_RS19760, HR49_RS15065, HR49_RS05435, argC, pruA, pxpB, HR49_RS15485, argF, HR49_RS22605